# Butanoate metabolism - Flagellimonas sp. HMM57
KEGG pathway flg00650
Organism: Flagellimonas sp. HMM57 (Prokaryotes > Bacteria > Bacteroidota > Flagellimonas)
Derived from the reference map by orthology, which does not show that the pathway is active here.
Class: Metabolism > Carbohydrate metabolism

Reactions:
Acetyl-CoA <=> Acetoacetyl-CoA. 2 Acetyl-CoA <=> CoA + Acetoacetyl-CoA (R00238, EC 2.3.1.9). Catalysed by acetyl-CoA C-acetyltransferase: LV716_00305.
(S)-3-Hydroxy-3-methylglutaryl-CoA => Acetoacetate + Acetyl-CoA. (S)-3-Hydroxy-3-methylglutaryl-CoA <=> Acetyl-CoA + Acetoacetate (R01360, EC 4.1.3.4). Catalysed by hydroxymethylglutaryl-CoA lyase: LV716_12875.
Succinate <=> Fumarate. Quinone + Succinate <=> Hydroquinone + Fumarate (R02164, EC 1.3.5.1). Catalysed by succinate dehydrogenase flavoprotein subunit: LV716_01560, LV716_07055; succinate dehydrogenase iron-sulfur subunit: LV716_01565, LV716_07060; succinate dehydrogenase cytochrome b subunit: LV716_01555, LV716_07050.
Pyruvate => Acetyl-CoA. Acetyl-CoA + Formate <=> CoA + Pyruvate (R00212, EC 2.3.1.54). Catalysed by formate C-acetyltransferase: pflB (LV716_14650).
Pyruvate => (S)-2-Acetolactate. (S)-2-Acetolactate + CO2 <=> 2 Pyruvate (R00226, EC 2.2.1.6). Catalysed by acetolactate synthase I/II/III large subunit: ilvB (LV716_15715); acetolactate synthase I/III small subunit: ilvN (LV716_15725).
Crotonoyl-CoA <=> (S)-3-Hydroxybutanoyl-CoA. (S)-3-Hydroxybutanoyl-CoA <=> Crotonoyl-CoA + H2O (R03026, EC 4.2.1.150). Catalysed by short-chain-enoyl-CoA hydratase: LV716_06735.
(S)-3-Hydroxybutanoyl-CoA <=> Acetoacetyl-CoA. (S)-3-Hydroxybutanoyl-CoA + NAD+ <=> Acetoacetyl-CoA + NADH + H+ (R01975, EC 1.1.1.35). Catalysed by 3-hydroxyacyl-CoA dehydrogenase: LV716_14635.
(S)-3-Hydroxybutanoyl-CoA <=> Acetoacetyl-CoA. (S)-3-Hydroxybutanoyl-CoA + NADP+ <=> Acetoacetyl-CoA + NADPH + H+ (R01976, EC 1.1.1.157). Catalysed by 3-hydroxybutyryl-CoA dehydrogenase: LV716_15300.

Other genes on the map:
LV716_07110: CoA transferase subunit
LV716_07100: 3-oxoacid CoA-transferase subunit
